One subsystem of AGORA2 Staphylococcus aureus subsp aureus VRS6, a genome-scale metabolic model of Staphylococcus aureus subsp aureus VRS6, version 2.01: 6 reactions and 6 genes.

reaction | equation | compartment | EC | gene rule | PMID
D-Fructose 1-Phosphate D-Glyceraldehyde-3-Phosphate-Lyase | D-Fructose 1-phosphate <=> Dihydroxyacetone phosphate + D-Glyceraldehyde | cytosol | 4.1.2.13 | MQK_RS15530 | -
Hexokinase (D-Mannose:ATP) | ATP + D-Mannose => ADP + H+ + D-Mannose 6-phosphate | cytosol | 2.7.1.1, 2.7.1.7 | - | -
Mannose-6-Phosphate Isomerase | D-Mannose 6-phosphate <=> D-Fructose 6-phosphate | cytosol | 5.3.1.8 | MQK_RS18110 or MQK_RS15625 | -
mannitol-1-phosphate 5-dehydrogenase | D-Mannitol 1-phosphate + NAD+ <=> D-Fructose 6-phosphate + H+ + NADH | cytosol | 1.1.1.17 | MQK_RS15680 | -
Phosphomannomutase | D-Mannose 1-phosphate <=> D-Mannose 6-phosphate | cytosol | 5.4.2.8 | MQK_RS17325 | -
Hexokinase (D-Fructose:ATP) | ATP + D-Fructose => ADP + D-Fructose 6-phosphate + H+ | cytosol | 2.7.1.1, 2.7.1.4 | MQK_RS15100 | -

Subsystem: Fructose and mannose metabolism